Primary bile acid biosynthesis in Lactobacillus gallinarum DSM 10532 = JCM 2011
Subsystem of Lactobacillus gallinarum DSM 10532 = JCM 2011 (Tjmoutinho/Lactobacillus), a genome-scale metabolic model of Lactobacillus gallinarum DSM 10532 = JCM 2011. It holds 4 reactions and 1 gene.
The model file names no subsystems; reactions are grouped by the subsystem or pathway that their identifiers have in BiGG, VMH, KEGG or MetaCyc, so a group may be only a fragment of its pathway.

1. chenodeoxycholoyltaurine amidohydrolase (rxn02796_c), EC 3.5.1.24, 3.5.1.74
   H2O + Taurochenodeoxycholate <-> Taurine + Chenodiol  (cytosol)
   Genes: 1423748_._3_._peg_._1578

2. Taurocholate amidohydrolase (rxn02015_c), EC 3.5.1.24
   H2O + Taurocholate <-> Taurine + Cholate  (cytosol)
   Genes: 1423748_._3_._peg_._1578

3. Glycocholate amidohydrolase (rxn04068_c), EC 3.5.1.24
   H2O + Glycocholate <-> Glycine + Cholate  (cytosol)
   Genes: 1423748_._3_._peg_._1578

4. Glycochenodeoxycholate amidohydrolase (rxn02795_c), EC 3.5.1.24
   H2O + Glycochenodeoxycholate <-> Glycine + Chenodiol  (cytosol)
   Genes: 1423748_._3_._peg_._1578